A KEGG organism pathway
Organism: Pseudomonas aeruginosa YL84 (Prokaryotes > Bacteria > other Gammaproteobacteria > Pseudomonas)
Genes are placed on KEGG's reference pathway by orthology. The organism may not use every step.

[Reactions]
- Formaldehyde => Formate. Formaldehyde + NAD+ + H2O <=> Formate + NADH + H+ (R00604, EC 1.2.1.46). Catalysed by glutathione-independent formaldehyde dehydrogenase: AI22_04700.
- 2-Chloroethanol => Chloroacetaldehyde. 2-Chloroethanol + 2 Ferricytochrome c <=> Chloroacetaldehyde + 2 Ferrocytochrome c + 2 H+ (R05285, EC 1.1.2.8). Catalysed by alcohol dehydrogenase (cytochrome c): AI22_17990.
- Chloroacetaldehyde => Chloroacetic acid. Chloroacetaldehyde + NAD+ + H2O <=> Chloroacetic acid + NADH + H+ (R05286, EC 1.2.1.3). Catalysed by aldehyde dehydrogenase (NAD+): AI22_07400.
- Chloroacetic acid => Glycolate. Chloroacetic acid + H2O <=> Glycolate + Hydrochloric acid (R05287, EC 3.8.1.2, 3.8.1.3). Catalysed by 2-haloacid dehalogenase: AI22_11560; haloacetate dehalogenase: AI22_18520.
- trans-3-Chloro-2-propene-1-ol => trans-3-Chloroallyl aldehyde. trans-3-Chloro-2-propene-1-ol + NAD+ <=> trans-3-Chloroallyl aldehyde + NADH + H+ (R05233, EC 1.1.1.1). Catalysed by S-(hydroxymethyl)glutathione dehydrogenase / alcohol dehydrogenase: AI22_26640; alcohol dehydrogenase, propanol-preferring: AI22_04670.
- trans-3-Chloroallyl aldehyde => trans-3-Chloroacrylic acid. trans-3-Chloroallyl aldehyde + H2O <=> trans-3-Chloroacrylic acid + 2 H+ (R05237, EC 1.2.1.3). Catalysed by aldehyde dehydrogenase (NAD+): AI22_07400.
- cis-3-Chloro-2-propene-1-ol => cis-3-Chloroallyl aldehyde. cis-3-Chloro-2-propene-1-ol + NAD+ <=> cis-3-Chloroallyl aldehyde + NADH + H+ (R05234, EC 1.1.1.1). Catalysed by S-(hydroxymethyl)glutathione dehydrogenase / alcohol dehydrogenase: AI22_26640; alcohol dehydrogenase, propanol-preferring: AI22_04670.
- cis-3-Chloroallyl aldehyde => cis-3-Chloroacrylic acid. cis-3-Chloroallyl aldehyde + H2O <=> cis-3-Chloroacrylic acid + 2 H+ (R05238, EC 1.2.1.3). Catalysed by aldehyde dehydrogenase (NAD+): AI22_07400.

The pathway described above: Chloroalkane and chloroalkene degradation - Pseudomonas aeruginosa YL84
KEGG pathway paeg00625
Class: Metabolism > Xenobiotics biodegradation and metabolism
